One subsystem of Acinetobacter_pittii_TG6411_SEED_model (opencobra/COBRA.papers), a genome-scale metabolic model of Acinetobacter pittii TG6411: 3 reactions and 11 genes.
The model file names no subsystems; reactions are grouped by the subsystem or pathway that their identifiers have in BiGG, VMH, KEGG or MetaCyc, so a group may be only a fragment of its pathway.

1. 4-hydroxy-5-phenyltetrahydro-1,3-oxazin-2-one:NAD+ oxidoreductase, EC 1.1.1.1
   NAD + 4-Hydroxy-5-phenyltetrahydro-1,3-oxazin-2-one ⇌ NADH + H+ + 5-Phenyl-1,3-oxazinane-2,4-dione  (cytosol_0)
   Genes: WP_017398424.1 or WP_000931664.1 or B801_RS0100245 or WP_002116403.1 or B801_RS0115635 or WP_017398912.1 or B801_RS0109165 or WP_017398832.1 or WP_017399451.1 or B801_RS0104745 or WP_001038512.1

2. alcophosphamide:NAD+ oxidoreductase, EC 1.1.1.1
   NADH + H+ + Aldophosphamide ⇌ NAD + Alcophosphamide  (cytosol_0)
   Genes: WP_000931664.1 or WP_017398424.1 or WP_017398912.1 or B801_RS0115635 or WP_002116403.1 or B801_RS0100245 or WP_001038512.1 or B801_RS0104745 or WP_017399451.1 or WP_017398832.1 or B801_RS0109165

3. 2-phenyl-1,3-propanediol monocarbamate:NAD+ oxidoreductase, EC 1.1.1.1
   NAD + 2-Phenyl-1,3-propanediol monocarbamate ⇌ NADH + H+ + 3-Carbamoyl-2-phenylpropionaldehyde  (cytosol_0)
   Genes: WP_017398832.1 or B801_RS0109165 or WP_017399451.1 or B801_RS0104745 or WP_001038512.1 or WP_017398424.1 or WP_000931664.1 or B801_RS0100245 or B801_RS0115635 or WP_002116403.1 or WP_017398912.1

Genes: WP_017398424.1, WP_000931664.1, B801_RS0100245, WP_002116403.1, B801_RS0115635, WP_017398912.1, B801_RS0109165, WP_017398832.1, WP_017399451.1, B801_RS0104745, WP_001038512.1

Subsystem: Drug metabolism - cytochrome P450